Reactions with no subsystem in Anaerostipes caccae DSM 14662
Subsystem of AGORA2 Anaerostipes caccae DSM 14662, a genome-scale metabolic model of Anaerostipes caccae DSM 14662, version 2.01. It holds 3 reactions and 16 genes.

1. ATP synthase (four protons for one ATP), EC 3.6.3.14
   ADP [cytosol] + 4 proton [extracellular space] + hydrogenphosphate [cytosol] -> ATP [cytosol] + Water [cytosol] + 3 proton [cytosol]
   Genes: 411490.6.peg.2087 and 411490.6.peg.2088 and 411490.6.peg.2089 and 411490.6.peg.2090 and 411490.6.peg.2091 and 411490.6.peg.2092 and 411490.6.peg.2093 and 411490.6.peg.2094 and 411490.6.peg.3384 and 411490.6.peg.3385 and 411490.6.peg.3386 and 411490.6.peg.3387 and 411490.6.peg.3388 and 411490.6.peg.3389 and 411490.6.peg.3390 and 411490.6.peg.3391
   MetaNetX MNXR81785

2. hydrogen:ferredoxin oxidoreductase, EC 1.12.7.2
   Reduced ferredoxin -> Oxidized ferredoxin + Hydrogen  (cytosol)

3. biomass525
   0.0078094 acyl carrier protein + 0.092476 Peptidoglycan polymer (n subunits) + 0.50006 L-alanine + 0.0078094 S-Adenosyl-L-methionine + 0.28827 L-arginine + 0.23468 L-asparagine + 0.23468 L-aspartate + 40.1701 ATP + 0.0078094 calcium(2+) + 0.0078094 Chloride + 0.0078094 Coenzyme A + 0.0078094 Co2+ + 0.12988 CTP + 0.0078094 Cu2+ + 0.08898 L-cysteine + 0.011747 dATP + 0.011747 dCTP + 0.011747 dGTP + DNA replication + 0.011747 dTTP + 0.0078094 Flavin adenine dinucleotide oxidized + 0.0078094 Fe2+ + 0.0078094 Fe3+ + 0.25601 L-glutamine + 0.25601 L-glutamate + 0.5958 Glycine + 0.001806 glycerol teichoic acid (n=45), linked, unsubstituted + 0.001806 glycerol teichoic acid (n=45), linked, D-ala substituted + 0.001806 glycerol teichoic acid (n=45), linked, glucose substituted + 0.2091 GTP + 34.7965 Water + 0.092623 L-histidine + 0.28255 L-isoleucine + 0.0078094 potassium + 0.43866 L-leucine + 0.33355 L-lysine + 0.14934 L-methionine + 0.0078094 magnesium + 0.0078094 Mn2+ + 0.0078094 Nicotinamide adenine dinucleotide + 0.0078094 Nicotinamide adenine dinucleotide phosphate + 0.18056 L-phenylalanine + 0.21543 L-proline + Protein biosynthesis + 0.0078094 Pyridoxal 5-phosphate + 0.0078094 Riboflavin + RNA transcription + 0.2097 L-serine + 0.0078094 sulfate + 0.001885 minor teichoic acid (acetylgalactosamine glucose phosphate, n=30) + 0.24665 L-threonine + 0.055157 L-tryptophan + 0.13425 L-tyrosine + 0.092476 Undecaprenyl diphosphate + 0.14027 UTP + 0.4116 L-valine + 0.0078094 Zinc -> 0.092476 Peptidoglycan polymer (n-1 subunits) + 40 ADP + 0.0078094 apoprotein + Produced biomass + 40 proton + 39.9922 hydrogenphosphate + 0.6024 Diphosphate  (cytosol)